One subsystem of Aquificota (hariszaf/metabolic_toy_model), a genome-scale metabolic model of an organism or community that the file does not name: 3 reactions and 4 genes.
The model file names no subsystems; reactions are grouped by the subsystem or pathway that their identifiers have in BiGG, VMH, KEGG or MetaCyc, so a group may be only a fragment of its pathway.

1. 2-phenylacetamide amidohydrolase, EC 3.5.1.4
   H2O + H+ + 2-Phenylacetamide <-> NH3 + PACT  (cytosol)
   Genes: AAC06470

2. acetaldehyde:NAD+ oxidoreductase (CoA-acetylating), EC 1.2.1.10
   NAD + CoA + Acetaldehyde <-> NADH + Acetyl-CoA + H+  (cytosol)
   Genes: AAC07174

3. L-Phenylalanine:2-oxoglutarate aminotransferase, EC 2.6.1.1, 2.6.1.5, 2.6.1.57
   2-Oxoglutarate + L-Phenylalanine <-> L-Glutamate + Phenylpyruvate  (cytosol)
   Genes: (AAC07813 and AAC07813) or AAC07746 or AAC07746

Genes: AAC06470, AAC07174, AAC07813, AAC07746

Subsystem: Phenylalanine metabolism